Generated by homology with MetaCyc database (JunGeng/Microbiota-D3): pyrimidine deoxyribonucleotides de novo biosynthesis II
Organism: Parabacteroides merdae ATCC 43184
3 reactions and 3 genes.

1. dUTP diphosphatase;dUTP pyrophosphohydrolase;deoxyuridine 5'-triphosphate nucleotidohydrolase;deoxyuridine triphosphatase (DUTP-PYROP-RXN), EC 3.6.1.23, 3.6.1.9
   dUTP + H2O => dUMP + diphosphate + H+  (system)
   Genes: dut

2. dTMP synthase;thymidylate synthase;5,10-methylenetetrahydrofolate:dUMP C-methyltransferase (THYMIDYLATESYN-RXN), EC 2.1.1.45
   dUMP + (-)CH2H4folate => DIHYDROFOLATE-GLU-N + dTMP  (system)
   Genes: DY317_RS06285

3. dTDP kinase (DTDPKIN-RXN), EC 2.7.4.6
   ATP + dTDP => ADP + dTTP  (system)
   Genes: DY317_RS05000

Genes: dut, DY317_RS05000, DY317_RS06285